Pathway: Valine, leucine and isoleucine degradation - Citrobacter freundii complex sp. CFNIH3
KEGG pathway cfq00280
Organism: Citrobacter freundii complex sp. CFNIH3 (Prokaryotes > Bacteria > Enterobacteria > Citrobacter)
The steps and any description are KEGG's general ones. This genome's genes are matched to them by orthology.
Class: Metabolism > Amino acid metabolism

Reactions:
- L-Leucine <=> 4-Methyl-2-oxopentanoate. L-Leucine + 2-Oxoglutarate <=> 4-Methyl-2-oxopentanoate + L-Glutamate (R01090, EC 2.6.1.42). Catalysed by branched-chain amino acid aminotransferase: C2U38_25720.
- Enzyme N6-(dihydrolipoyl)lysine => Enzyme N6-(lipoyl)lysine. Enzyme N6-(dihydrolipoyl)lysine + NAD+ <=> Enzyme N6-(lipoyl)lysine + NADH + H+ (R07618, EC 1.8.1.4). Catalysed by dihydrolipoyl dehydrogenase: lpdA (C2U38_03930).
- (R)-Methylmalonyl-CoA <=> Succinyl-CoA (R00833, EC 5.4.99.2). Catalysed by methylmalonyl-CoA mutase: C2U38_20755.
- 2-Methylbut-2-enoyl-CoA => (2S,3S)-3-Hydroxy-2-methylbutanoyl-CoA. (2S,3S)-3-Hydroxy-2-methylbutanoyl-CoA <=> 2-Methylbut-2-enoyl-CoA + H2O (R04204, EC 4.2.1.17). Catalysed by 3-hydroxyacyl-CoA dehydrogenase / enoyl-CoA hydratase / 3-hydroxybutyryl-CoA epimerase: fadJ (C2U38_17185); 3-hydroxyacyl-CoA dehydrogenase / enoyl-CoA hydratase / 3-hydroxybutyryl-CoA epimerase / enoyl-CoA isomerase: fadB (C2U38_25365).
- (2S,3S)-3-Hydroxy-2-methylbutanoyl-CoA <=> 2-Methylacetoacetyl-CoA. (2S,3S)-3-Hydroxy-2-methylbutanoyl-CoA + NAD+ <=> 2-Methylacetoacetyl-CoA + NADH + H+ (R04203, EC 1.1.1.35). Catalysed by 3-hydroxyacyl-CoA dehydrogenase / enoyl-CoA hydratase / 3-hydroxybutyryl-CoA epimerase: fadJ; 3-hydroxyacyl-CoA dehydrogenase / enoyl-CoA hydratase / 3-hydroxybutyryl-CoA epimerase / enoyl-CoA isomerase: fadB.
- 2-Methylacetoacetyl-CoA => Propanoyl-CoA + Acetyl-CoA. Propanoyl-CoA + Acetyl-CoA <=> CoA + 2-Methylacetoacetyl-CoA (R00927, EC 2.3.1.16). Catalysed by acetyl-CoA acyltransferase: fadI (C2U38_17190), fadA (C2U38_25370).
- Acetyl-CoA <=> Acetoacetyl-CoA. 2 Acetyl-CoA <=> CoA + Acetoacetyl-CoA (R00238, EC 2.3.1.16, 2.3.1.9). Catalysed by acetyl-CoA C-acetyltransferase: C2U38_12095, C2U38_16675, C2U38_20465; acetyl-CoA acyltransferase: fadI, fadA.
- 2-Methylprop-2-enoyl-CoA => (S)-3-Hydroxyisobutyryl-CoA. 2-Methylprop-2-enoyl-CoA + H2O <=> (S)-3-Hydroxyisobutyryl-CoA (R04224, EC 4.2.1.17). Catalysed by 3-hydroxyacyl-CoA dehydrogenase / enoyl-CoA hydratase / 3-hydroxybutyryl-CoA epimerase: fadJ; 3-hydroxyacyl-CoA dehydrogenase / enoyl-CoA hydratase / 3-hydroxybutyryl-CoA epimerase / enoyl-CoA isomerase: fadB.
- 3-Methylcrotonyl-CoA <=> 3-Hydroxyisovaleryl-CoA. 3-Hydroxyisovaleryl-CoA <=> 3-Methylcrotonyl-CoA + H2O (R04137, EC 4.2.1.17). Catalysed by 3-hydroxyacyl-CoA dehydrogenase / enoyl-CoA hydratase / 3-hydroxybutyryl-CoA epimerase: fadJ; 3-hydroxyacyl-CoA dehydrogenase / enoyl-CoA hydratase / 3-hydroxybutyryl-CoA epimerase / enoyl-CoA isomerase: fadB.
- Acetoacetate <=> Acetoacetyl-CoA. Succinyl-CoA + Acetoacetate <=> Succinate + Acetoacetyl-CoA (R00410, EC 2.8.3.5). Catalysed by 3-oxoacid CoA-transferase subunit A: C2U38_12105; 3-oxoacid CoA-transferase subunit B: C2U38_12100.
- L-Valine <=> 3-Methyl-2-oxobutanoic acid. L-Valine + 2-Oxoglutarate <=> 3-Methyl-2-oxobutanoic acid + L-Glutamate (R01214, EC 2.6.1.42). Catalysed by branched-chain amino acid aminotransferase: C2U38_25720.
- L-Isoleucine <=> (S)-3-Methyl-2-oxopentanoic acid. L-Isoleucine + 2-Oxoglutarate <=> (S)-3-Methyl-2-oxopentanoic acid + L-Glutamate (R02199, EC 2.6.1.42). Catalysed by branched-chain amino acid aminotransferase: C2U38_25720.
- L-3-Aminoisobutanoate <=> (S)-Methylmalonate semialdehyde. L-3-Aminoisobutanoate + 2-Oxoglutarate <=> (S)-Methylmalonate semialdehyde + L-Glutamate (R04188, EC 2.6.1.22). Catalysed by 4-aminobutyrate aminotransferase / (S)-3-amino-2-methylpropionate transaminase / 5-aminovalerate transaminase: C2U38_19300.
